One subsystem of AGORA2 Escherichia coli Jurua 18 11, a genome-scale metabolic model of Escherichia coli Jurua 18 11, version 2.01: 35 reactions and 39 genes.

reaction | equation | compartment | EC | gene rule | PMID
3-hydroxycinnamate hydroxylase | 3-hydroxycinnamic acid + H+ + NADH + O2 → 2,3-dihydroxicinnamic acid + H2O + NAD+ | cytosol | 1.14.13.- | ECJURUA1811_RS02225 | -
2,3-dihydroxycinnamate 1,2-dioxygenase | 2,3-dihydroxicinnamic acid + O2 → H+ + 2-hydroxy-6-ketononatrienedioate | cytosol | 1.13.11.16 | ECJURUA1811_RS02230 | -
2-hydroxy-6-ketononotrienedioate hydrolase | H2O + 2-hydroxy-6-ketononatrienedioate → Fumarate + H+ + 2-Oxopent-4-enoate | cytosol | 3.7.1.14 | ECJURUA1811_RS02235 | -
2-oxopent-4-enoate hydratase | H2O + 2-Oxopent-4-enoate → 4-Hydroxy-2-oxopentanoate | cytosol | 4.2.1.80 | ECJURUA1811_RS02240 or WP_000160734.1 | -
4-hydroxy-2-oxopentanoate aldolase | 4-Hydroxy-2-oxopentanoate → Acetaldehyde + Pyruvate | cytosol | 4.1.3.39 | (WP_001013499.1 or ECJURUA1811_RS02250) or (ECJURUA1811_RS02250 or WP_001013499.1) | -
3-(3-hydroxy-phenyl)propionate hydroxylase | 3-(3-hydroxy-phenyl)propionate + H+ + NADH + O2 → 3-(2,3-Dihydroxyphenyl)propanoate + H2O + NAD+ | cytosol | 1.14.13.- | ECJURUA1811_RS02225 | -
2,3-dihydroxypheylpropionate 1,2-dioxygenase | 3-(2,3-Dihydroxyphenyl)propanoate + O2 → H+ + 2-Hydroxy-6-oxonona-2,4-diene-1,9-dioate | cytosol | 1.13.11.16 | ECJURUA1811_RS02230 | -
2-hydroxy-6-ketonona-2,4-dienedioic acid hydrolase | H2O + 2-Hydroxy-6-oxonona-2,4-diene-1,9-dioate → H+ + 2-Oxopent-4-enoate + Succinate | cytosol | 3.7.1.- | ECJURUA1811_RS02235 | -
Cinnamate dioxygenase | trans-Cinnamate + H+ + NADH + O2 → cis-3-(3-carboxyethenyl)-3,5-cyclohexadiene-1,2-diol + NAD+ | cytosol | 1.14.12.19, 1.14.12.- | ECJURUA1811_RS13800 or ECJURUA1811_RS13805 | -
2,3-dihydroxycinnamate dehydrogenase | cis-3-(3-carboxyethenyl)-3,5-cyclohexadiene-1,2-diol + NAD+ → 2,3-dihydroxicinnamic acid + H+ + NADH | cytosol | 1.3.1.87 | ECJURUA1811_RS13815 | -
3-deoxy-D-arabino-heptulosonate 7-phosphate synthetase | D-Erythrose 4-phosphate + H2O + Phosphoenolpyruvate → 2-Dehydro-3-deoxy-D-arabino-heptonate 7-phosphate + phosphate | cytosol | 4.1.2.15 | unknown gene and (ECJURUA1811_RS14135 or ECJURUA1811_RS04115 or ECJURUA1811_RS09080) and unknown gene | -
3-dehydroquinate synthase | 2-Dehydro-3-deoxy-D-arabino-heptonate 7-phosphate → 3-Dehydroquinate + phosphate | cytosol | 4.2.3.4 | ECJURUA1811_RS18425 or WP_000439846.1 | -
3-dehydroquinate dehydratase, irreversible | 3-Dehydroquinate → 3-Dehydroshikimate + H2O | cytosol | 4.2.1.10 | ECJURUA1811_RS09015 | -
shikimate dehydrogenase | 3-Dehydroshikimate + H+ + NADPH ⇌ NADP+ + Shikimate | cytosol | 1.1.1.25 | ECJURUA1811_RS00050 or ECJURUA1811_RS09010 or WP_000451239.1 or WP_000383460.1 | -
shikimate:NAD+ 3-oxidoreductase | NAD+ + Shikimate ⇌ 3-Dehydroshikimate + H+ + NADH | cytosol | - | WP_000383460.1 | -
shikimate kinase | ATP + Shikimate → ADP + H+ + Shikimate 5-phosphate | cytosol | 2.7.1.71 | 1115999.3.3668_1.peg | -
3-phosphoshikimate 1-carboxyvinyltransferase | Phosphoenolpyruvate + Shikimate 5-phosphate ⇌ 5-O-(1-Carboxyvinyl)-3-phosphoshikimate + phosphate | cytosol | 2.5.1.19 | 1115999.3.1091_6.peg | -
chorismate synthase | 5-O-(1-Carboxyvinyl)-3-phosphoshikimate → chorismate + phosphate | cytosol | 4.2.3.5 | 1115999.3.2552_9.peg | -
chorismate mutase | chorismate → Prephenate | cytosol | 5.4.99.5 | 1115999.3.2804_10_13.peg or 1115999.3.2805_10_23.peg | -
L-arogenate aminotransferase | L-Arogenate + 2-Oxoglutarate ⇌ L-glutamate + Prephenate | cytosol | - | WP_001583688.1 or ECJURUA1811_RS16930 | -
3,4-Dihydroxy-L-phenylalanine:2-oxoglutarate aminotransferase | 2 L-dopa + 2 2-Oxoglutarate ⇌ 2 3-(4-hydroxyphenyl)pyruvate + 2 L-glutamate + O2 | cytosol | - | WP_000057147.1 | -
Phenylalanine Transaminase | 2-Oxoglutarate + L-phenylalanine ⇌ L-glutamate + keto-phenylpyruvate | cytosol | 2.6.1.1, 2.6.1.42, 2.6.1.5, 2.6.1.57, 2.6.1.58, 2.6.1.9 | 1115999.3.1111_21.peg or 1115999.3.2223_20.peg or 1115999.3.4553_16.peg or 1115999.3.4834_21.peg | -
Phenylpyruvate:Oxygen Oxidoreductase (Hydroxylating, Decarboxylating) | O2 + keto-phenylpyruvate → 2-Hydroxyphenylacetate + CO2 | cytosol | 1.13.11.27 | ECJURUA1811_RS23635 or ECJURUA1811_RS23635 | -
L-arogenate:2-oxoglutarate aminotransferase | L-Arogenate + Oxaloacetate ⇌ L-aspartate + Prephenate | cytosol | 2.6.1.57 | 1115999.3.1111_21.peg or 1115999.3.2223_20.peg or 1115999.3.4553_16.peg or 1115999.3.4834_21.peg | -
prephenate dehydratase | H+ + Prephenate → CO2 + H2O + keto-phenylpyruvate | cytosol | 4.2.1.51 | 1115999.3.2804_10_13.peg | -
L-quinate:NADP+ 3-oxidoreductase | NADP+ + Quinate ⇌ 3-Dehydroquinate + H+ + NADPH | cytosol | - | WP_000383460.1 | -
Quinate:NAD+ 5-oxidoreductase | NAD+ + Quinate ⇌ 3-Dehydroquinate + H+ + NADH | cytosol | - | WP_000383460.1 | -
Melilotate 3-monooxygenase | H+ + Melilotate + NADH + O2 → 3-(2,3-Dihydroxyphenyl)propanoate + H2O + NAD+ | cytosol | 1.14.13.4 | ECJURUA1811_RS02225 | -
L-Phenylalanine Carboxy-Lyase | H+ + L-phenylalanine → CO2 + 2-phenylethanamine | cytosol | 4.1.1.28, 4.1.1.53 | WP_001005579.1 or ECJURUA1811_RS22265 | -
Phenylpropanoate Dioxygenase | H+ + NADH + O2 + Phenylpropanoate → cis-3-(3-carboxyethyl)-3,5-cyclohexadiene-1,2-diol + NAD+ | cytosol | 1.14.12.19 | ECJURUA1811_RS13800 or ECJURUA1811_RS13805 or (ECJURUA1811_RS13810 and ECJURUA1811_RS13820) | -
2,3-dihydroxyphenylpropionate dehydrogenase | cis-3-(3-carboxyethyl)-3,5-cyclohexadiene-1,2-diol + NAD+ → 3-(2,3-Dihydroxyphenyl)propanoate + H+ + NADH | cytosol | 1.3.1.87 | ECJURUA1811_RS13815 | -
Phenylacetaldehyde:NAD+ Oxidoreductase Phenylalanine Metabolism Styrene Degradation | H2O + NAD+ + phenylacetaldehyde → 2 H+ + NADH + phenylacetate | cytosol | 1.2.1.5 | ECJURUA1811_RS07710 | -
Phenylacetate Coenzyme A Ligase | ATP + CoA + phenylacetate → AMP + phenylacetyl-CoA(4-) + Diphosphate | cytosol | 6.2.1.30 | ECJURUA1811_RS07775 | -
predicted multicomponent oxygenase/reductase subunit for phenylacetic acid degradation | H2O + O2 + phenylacetyl-CoA(4-) → cis-dihydrodiol derivative of phenylacetyl-CoA | cytosol | 1.14.13.149 | - | -
Beta-ketoadipyl-CoA thiolase | CoA + cis-dihydrodiol derivative of phenylacetyl-CoA + H2O → Acetyl-CoA + 3-hydroxyadipyl-CoA | cytosol | 2.3.1.16 | - | -

Subsystem: Phenylalanine metabolism